Microbial metabolism in diverse environments - Chlamydia trachomatis L2/25667R
KEGG pathway ctrr01120
Organism: Chlamydia trachomatis L2/25667R (Prokaryotes > Bacteria > Chlamydiota > Chlamydia)
Genes are placed on KEGG's reference pathway by orthology. The organism may not use every step.
Only part of this genome's gene assignments is listed here.
Class: Pathway map

Pentose phosphate pathway (Pentose phosphate cycle) (module M00004, complete in this genome):
(1) beta-D-Glucose 6-phosphate <=> D-Glucono-1,5-lactone 6-phosphate. beta-D-Glucose 6-phosphate + NADP+ <=> D-Glucono-1,5-lactone 6-phosphate + NADPH + H+ (R02736, EC 1.1.1.363, 1.1.1.49). Catalysed by glucose-6-phosphate 1-dehydrogenase: L225667R_00187. Alternatively: beta-D-Glucose 6-phosphate + NAD+ <=> D-Glucono-1,5-lactone 6-phosphate + NADH + H+ (R10907, EC 1.1.1.363). Catalysed by glucose-6-phosphate 1-dehydrogenase: L225667R_00187.
(2) D-Glucono-1,5-lactone 6-phosphate <=> 6-Phospho-D-gluconate. D-Glucono-1,5-lactone 6-phosphate + H2O <=> 6-Phospho-D-gluconate (R02035, EC 3.1.1.31). Catalysed by 6-phosphogluconolactonase: L225667R_00188.
(3) 6-Phospho-D-gluconate <=> D-Ribulose 5-phosphate. 6-Phospho-D-gluconate + NADP+ <=> D-Ribulose 5-phosphate + CO2 + NADPH + H+ (R01528, EC 1.1.1.44). Catalysed by 6-phosphogluconate dehydrogenase: L225667R_00066. Alternatively: 6-Phospho-D-gluconate + NAD+ <=> D-Ribulose 5-phosphate + CO2 + NADH + H+ (R10221, EC 1.1.1.343). Catalysed by 6-phosphogluconate dehydrogenase: L225667R_00066.
(4) D-Ribulose 5-phosphate <=> D-Xylulose 5-phosphate (R01529, EC 5.1.3.1). Catalysed by ribulose-phosphate 3-epimerase: L225667R_00123.
(5) From the product of step 3: D-Ribulose 5-phosphate <=> D-Ribose 5-phosphate. D-Ribose 5-phosphate <=> D-Ribulose 5-phosphate (R01056, EC 5.3.1.6). Catalysed by ribose 5-phosphate isomerase A: L225667R_00217.
(6) D-Ribose 5-phosphate + D-Xylulose 5-phosphate <=> Sedoheptulose 7-phosphate + D-Glyceraldehyde 3-phosphate. Sedoheptulose 7-phosphate + D-Glyceraldehyde 3-phosphate <=> D-Ribose 5-phosphate + D-Xylulose 5-phosphate (R01641, EC 2.2.1.1). Catalysed by transketolase: L225667R_00799.
(7) Sedoheptulose 7-phosphate + D-Glyceraldehyde 3-phosphate <=> D-Erythrose 4-phosphate + D-Fructose 6-phosphate (R08575, EC 2.2.1.2). Catalysed by transaldolase: L225667R_00319.
(8) D-Erythrose 4-phosphate + D-Xylulose 5-phosphate <=> D-Fructose 6-phosphate + D-Glyceraldehyde 3-phosphate. D-Fructose 6-phosphate + D-Glyceraldehyde 3-phosphate <=> D-Erythrose 4-phosphate + D-Xylulose 5-phosphate (R01067, EC 2.2.1.1). Catalysed by transketolase: L225667R_00799.
(9) D-Fructose 6-phosphate <=> alpha-D-Glucose 6-phosphate. alpha-D-Glucose 6-phosphate <=> D-Fructose 6-phosphate (R13199, EC 5.3.1.9). Catalysed by glucose-6-phosphate isomerase: L225667R_00393.
(10) alpha-D-Glucose 6-phosphate <=> beta-D-Glucose 6-phosphate (R02739, EC 5.3.1.9). Catalysed by glucose-6-phosphate isomerase: L225667R_00393.

Reductive pentose phosphate cycle (Calvin cycle) (module M00165, partly present):
(1) CO2 + D-Ribulose 1,5-bisphosphate <=> 3-Phospho-D-glycerate. Reaction R00024.
(2) 3-Phospho-D-glycerate <=> 3-Phospho-D-glyceroyl phosphate. ATP + 3-Phospho-D-glycerate <=> ADP + 3-Phospho-D-glyceroyl phosphate (R01512, EC 2.7.2.3). Catalysed by phosphoglycerate kinase: L225667R_00734.
(3) 3-Phospho-D-glyceroyl phosphate <=> D-Glyceraldehyde 3-phosphate. D-Glyceraldehyde 3-phosphate + Orthophosphate + NAD+ <=> 3-Phospho-D-glyceroyl phosphate + NADH + H+ (R01061, EC 1.2.1.12). Catalysed by glyceraldehyde 3-phosphate dehydrogenase (phosphorylating): L225667R_00534.
(4) D-Glyceraldehyde 3-phosphate <=> Glycerone phosphate (R01015, EC 5.3.1.1). Catalysed by triosephosphate isomerase (TIM): L225667R_00339.
(5) D-Glyceraldehyde 3-phosphate + Glycerone phosphate <=> D-Fructose 1,6-bisphosphate. D-Fructose 1,6-bisphosphate <=> Glycerone phosphate + D-Glyceraldehyde 3-phosphate (R01068, EC 4.1.2.13). Catalysed by fructose-bisphosphate aldolase, class I: L225667R_00219.
(6) D-Fructose 1,6-bisphosphate <=> D-Fructose 6-phosphate. Reaction R00762.
(7) D-Fructose 6-phosphate + D-Glyceraldehyde 3-phosphate <=> D-Erythrose 4-phosphate + D-Xylulose 5-phosphate. Reaction R01067 (L225667R_00799), as in step 8 of module M00004.
(8) D-Erythrose 4-phosphate + Glycerone phosphate <=> Sedoheptulose 1,7-bisphosphate. Sedoheptulose 1,7-bisphosphate <=> Glycerone phosphate + D-Erythrose 4-phosphate (R01829, EC 4.1.2.13). Catalysed by fructose-bisphosphate aldolase, class I: L225667R_00219.
(9) From the product of step 7: D-Erythrose 4-phosphate + D-Fructose 6-phosphate <=> Sedoheptulose 7-phosphate + D-Glyceraldehyde 3-phosphate. Reaction R08575 (L225667R_00319), as in step 7 of module M00004.
(10) From the product of step 8: Sedoheptulose 1,7-bisphosphate <=> Sedoheptulose 7-phosphate. Reaction R01845.
(11) Sedoheptulose 7-phosphate + D-Glyceraldehyde 3-phosphate <=> D-Ribose 5-phosphate + D-Xylulose 5-phosphate. Reaction R01641 (L225667R_00799), as in step 6 of module M00004.
(12) D-Ribose 5-phosphate <=> D-Ribulose 5-phosphate. Reaction R01056 (L225667R_00217), as in step 5 of module M00004.
(13) From the product of step 11: D-Xylulose 5-phosphate <=> D-Ribulose 5-phosphate. Reaction R01529 (L225667R_00123), as in step 4 of module M00004.
(14) D-Ribulose 5-phosphate <=> D-Ribulose 1,5-bisphosphate. Reaction R01523.

Further reactions:
  Acetyl-CoA <=> Malonyl-CoA. ATP + Acetyl-CoA + HCO3- <=> ADP + Orthophosphate + Malonyl-CoA (R00742, EC 6.4.1.2). Catalysed by acetyl-CoA carboxylase, biotin carboxylase subunit: L225667R_00126; acetyl-CoA carboxylase carboxyl transferase subunit alpha: L225667R_00271; acetyl-CoA carboxylase carboxyl transferase subunit beta: L225667R_00299; acetyl-CoA carboxylase biotin carboxyl carrier protein: L225667R_00125.
  Succinate <=> Fumarate. Quinone + Succinate <=> Hydroquinone + Fumarate (R02164, EC 1.3.5.1). Catalysed by succinate dehydrogenase flavoprotein subunit: L225667R_00622; succinate dehydrogenase iron-sulfur subunit: L225667R_00621.
  Fumarate <=> (S)-Malate. (S)-Malate <=> Fumarate + H2O (R01082, EC 4.2.1.2). Catalysed by fumarate hydratase, class II: L225667R_00913.
  Oxaloacetate <=> (S)-Malate. (S)-Malate + NAD+ <=> Oxaloacetate + NADH + H+ (R00342, EC 1.1.1.37). Catalysed by malate dehydrogenase: L225667R_00391.
  Succinate <=> Succinyl-CoA. ATP + Succinate + CoA <=> ADP + Orthophosphate + Succinyl-CoA (R00405, EC 6.2.1.5). Catalysed by succinyl-CoA synthetase alpha subunit: L225667R_00876; succinyl-CoA synthetase beta subunit: L225667R_00875.
  Glycine <=> L-Serine. 5,10-Methylenetetrahydrofolate + Glycine + H2O <=> Tetrahydrofolate + L-Serine (R00945, EC 2.1.2.1). Catalysed by glycine hydroxymethyltransferase: L225667R_00453.
  2-Phospho-D-glycerate <=> Phosphoenolpyruvate. 2-Phospho-D-glycerate <=> Phosphoenolpyruvate + H2O (R00658, EC 4.2.1.11). Catalysed by enolase 1/2/3: L225667R_00617.
  10-Formyltetrahydrofolate <=> 5,10-Methenyltetrahydrofolate. 5,10-Methenyltetrahydrofolate + H2O <=> 10-Formyltetrahydrofolate + H+ (R01655, EC 3.5.4.9). Catalysed by methylenetetrahydrofolate dehydrogenase (NADP+) / methenyltetrahydrofolate cyclohydrolase: L225667R_00081.
  5,10-Methenyltetrahydrofolate <=> 5,10-Methylenetetrahydrofolate. 5,10-Methylenetetrahydrofolate + NADP+ <=> 5,10-Methenyltetrahydrofolate + NADPH (R01220, EC 1.5.1.5). Catalysed by methylenetetrahydrofolate dehydrogenase (NADP+) / methenyltetrahydrofolate cyclohydrolase: L225667R_00081.
  (2R)-3-Sulfolactate <=> 3-Sulfopyruvate. (2R)-3-Sulfolactate + NAD+ <=> 3-Sulfopyruvate + NADH + H+ (R07136, EC 1.1.1.37). Catalysed by malate dehydrogenase: L225667R_00391.
  L-Aspartate <=> 4-Phospho-L-aspartate. ATP + L-Aspartate <=> ADP + 4-Phospho-L-aspartate (R00480, EC 2.7.2.4). Catalysed by aspartate kinase: L225667R_00377.
  4-Phospho-L-aspartate <=> L-Aspartate 4-semialdehyde. L-Aspartate 4-semialdehyde + Orthophosphate + NADP+ <=> 4-Phospho-L-aspartate + NADPH + H+ (R02291, EC 1.2.1.11). Catalysed by aspartate-semialdehyde dehydrogenase: L225667R_00378.
  D-Fructose 6-phosphate <=> D-Fructose 1,6-bisphosphate. ATP + D-Fructose 6-phosphate <=> ADP + D-Fructose 1,6-bisphosphate (R00756, EC 2.7.1.11). Catalysed by 6-phosphofructokinase 1: L225667R_00207.
  Sulfite <=> Hydrogen sulfide. Hydrogen sulfide + 3 NADP+ + 3 H2O <=> Sulfite + 3 NADPH + 3 H+ (R00858, EC 1.8.1.2). Catalysed by sulfite reductase (NADPH) flavoprotein alpha-component: L225667R_00456.
  Pyruvate <=> Phosphoenolpyruvate. ATP + Pyruvate <=> ADP + Phosphoenolpyruvate (R00200, EC 2.7.1.40). Catalysed by pyruvate kinase: L225667R_00344.
  Pyruvate <=> Acetyl-CoA. Pyruvate + CoA + NAD+ <=> Acetyl-CoA + CO2 + NADH + H+ (R00209, EC 1.2.1.104). Catalysed by pyruvate dehydrogenase E1 component subunit alpha: L225667R_00251; pyruvate dehydrogenase E1 component subunit beta: L225667R_00252; dihydrolipoyl dehydrogenase: L225667R_00587; pyruvate dehydrogenase E2 component (dihydrolipoyllysine-residue acetyltransferase): L225667R_00253.
  Oxaloacetate <=> Phosphoenolpyruvate. GTP + Oxaloacetate <=> GDP + Phosphoenolpyruvate + CO2 (R00431, EC 4.1.1.32). Catalysed by phosphoenolpyruvate carboxykinase (GTP): L225667R_00752.
  Oxaloacetate <=> Phosphoenolpyruvate. ITP + Oxaloacetate <=> IDP + Phosphoenolpyruvate + CO2 (R00726, EC 4.1.1.32). Catalysed by phosphoenolpyruvate carboxykinase (GTP): L225667R_00752.
  2-Oxoglutarate <=> Succinyl-CoA. 2-Oxoglutarate + CoA + NAD+ <=> Succinyl-CoA + CO2 + NADH + H+ (R08549, EC 1.2.1.105). Catalysed by 2-oxoglutarate dehydrogenase E1 component: L225667R_00056; dihydrolipoyl dehydrogenase: L225667R_00587; 2-oxoglutarate dehydrogenase E2 component (dihydrolipoamide succinyltransferase): L225667R_00057, L225667R_00416.
  L-Glutamate <=> L-Glutamyl-tRNA(Glu). tRNA(Glu) + L-Glutamate + ATP <=> L-Glutamyl-tRNA(Glu) + Diphosphate + AMP (R05578, EC 6.1.1.17). Catalysed by glutamyl-tRNA synthetase: L225667R_00467.
  L-Glutamyl-tRNA(Glu) <=> (S)-4-Amino-5-oxopentanoate. L-Glutamyl-tRNA(Glu) + NADPH + H+ <=> (S)-4-Amino-5-oxopentanoate + tRNA(Glu) + NADP+ (R04109, EC 1.2.1.70). Catalysed by glutamyl-tRNA reductase: L225667R_00699.
  (S)-4-Amino-5-oxopentanoate <=> 5-Aminolevulinate. 5-Aminolevulinate <=> (S)-4-Amino-5-oxopentanoate (R02272, EC 5.4.3.8). Catalysed by glutamate-1-semialdehyde 2,1-aminomutase: L225667R_00214.
  5-Aminolevulinate <=> Porphobilinogen. 2 5-Aminolevulinate <=> Porphobilinogen + 2 H2O (R00036, EC 4.2.1.24). Catalysed by porphobilinogen synthase: L225667R_00667.
  Porphobilinogen <=> Hydroxymethylbilane. 4 Porphobilinogen + H2O <=> Hydroxymethylbilane + 4 Ammonia (R00084, EC 2.5.1.61). Catalysed by hydroxymethylbilane synthase: L225667R_00305.
  Hydroxymethylbilane <=> Uroporphyrinogen III. Hydroxymethylbilane <=> Uroporphyrinogen III + H2O (R03165, EC 4.2.1.75). Catalysed by uroporphyrinogen-III synthase: L225667R_00454.
  D-Fructose 6-phosphate <=> D-Fructose 1,6-bisphosphate. Diphosphate + D-Fructose 6-phosphate <=> Orthophosphate + D-Fructose 1,6-bisphosphate (R00764, EC 2.7.1.90). Catalysed by diphosphate-dependent phosphofructokinase: L225667R_00209.
  L-Serine <=> 5,10-Methylenetetrahydromethanopterin. L-Serine + 5,6,7,8-Tetrahydromethanopterin <=> 5,10-Methylenetetrahydromethanopterin + Glycine + H2O (R09099, EC 2.1.2.1). Catalysed by glycine hydroxymethyltransferase: L225667R_00453.
  2-Phospho-D-glycerate <=> 3-Phospho-D-glycerate (R01518, EC 5.4.2.11). Catalysed by 2,3-bisphosphoglycerate-dependent phosphoglycerate mutase: L225667R_00764.
  alpha-D-Glucose 6-phosphate <=> beta-D-Fructose 6-phosphate (R02740, EC 5.3.1.9). Catalysed by glucose-6-phosphate isomerase: L225667R_00393.
  4-Hydroxybenzoate <=> Phenol. 4-Hydroxybenzoate <=> Phenol + CO2 (R01238, EC 4.1.1.61). Catalysed by flavin prenyltransferase: L225667R_00224; 4-hydroxybenzoate decarboxylase subunit C: L225667R_00086.
  L-Aspartate 4-semialdehyde <=> (2S,4S)-4-Hydroxy-2,3,4,5-tetrahydrodipicolinate. L-Aspartate 4-semialdehyde + Pyruvate <=> (2S,4S)-4-Hydroxy-2,3,4,5-tetrahydrodipicolinate + H2O (R10147, EC 4.3.3.7). Catalysed by 4-hydroxy-tetrahydrodipicolinate synthase: L225667R_00376.
  3'-Phosphoadenylyl sulfate <=> Adenylyl sulfate. 3'-Phosphoadenylyl sulfate + H2O <=> Adenylyl sulfate + Orthophosphate (R00508, EC 3.1.3.7). Catalysed by 3'(2'), 5'-bisphosphate nucleotidase: L225667R_00824.
  D-Fructose 1-phosphate <=> Glycerone phosphate. D-Fructose 1-phosphate <=> Glycerone phosphate + D-Glyceraldehyde (R02568, EC 4.1.2.13). Catalysed by fructose-bisphosphate aldolase, class I: L225667R_00219.
  LL-2,6-Diaminoheptanedioate <=> meso-2,6-Diaminoheptanedioate (R02735, EC 5.1.1.7). Catalysed by diaminopimelate epimerase: L225667R_00451.
  2,3,4,5-Tetrahydrodipicolinate <=> (2S,4S)-4-Hydroxy-2,3,4,5-tetrahydrodipicolinate. 2,3,4,5-Tetrahydrodipicolinate + NAD+ + H2O <=> (2S,4S)-4-Hydroxy-2,3,4,5-tetrahydrodipicolinate + NADH + H+ (R04198, EC 1.17.1.8). Catalysed by 4-hydroxy-tetrahydrodipicolinate reductase: L225667R_00379.
  2,3,4,5-Tetrahydrodipicolinate <=> (2S,4S)-4-Hydroxy-2,3,4,5-tetrahydrodipicolinate. 2,3,4,5-Tetrahydrodipicolinate + NADP+ + H2O <=> (2S,4S)-4-Hydroxy-2,3,4,5-tetrahydrodipicolinate + NADPH + H+ (R04199, EC 1.17.1.8). Catalysed by 4-hydroxy-tetrahydrodipicolinate reductase: L225667R_00379.

Modules complete in this genome:
  Pentose phosphate pathway (Pentose phosphate cycle) (M00004)
  Pentose phosphate pathway, oxidative phase, glucose-6P => ribulose-5P (M00006)
  Pentose phosphate pathway, non-oxidative phase, fructose-6P => ribose-5P (M00007)
